Model Exported from COBRA Toolbox (hongzhonglu/yeast_GEM_multi_omics_analysis): Valine, leucine and isoleucine metabolism
Organism: Saccharomyces cerevisiae S288C
22 reactions and 12 genes.

- 2-oxobutanoate + H+ + pyruvate => (S)-2-acetyl-2-hydroxybutanoate + carbon dioxide in the cytoplasm. 2-aceto-2-hydroxybutanoate synthase, encoded by (ILV6 [YCL009C] and ILV2 [YMR108W]) or ILV2 [YMR108W].
- (S)-2-acetyl-2-hydroxybutanoate + H+ + NADPH => (2R,3R)-2,3-dihydroxy-3-methylpentanoate + NADP(+) in the cytoplasm. ketol-acid reductoisomerase (2-aceto-2-hydroxybutanoate), encoded by ILV5 [YLR355C].
- (2R,3R)-2,3-dihydroxy-3-methylpentanoate => (S)-3-methyl-2-oxopentanoate + H2O in the cytoplasm. dihydroxy-acid dehydratase (2,3-dihydroxy-3-methylpentanoate), encoded by ILV3 [YJR016C].
- 2-oxoglutarate + L-isoleucine <=> (S)-3-methyl-2-oxopentanoate + L-glutamate in the cytoplasm. isoleucine transaminase, encoded by BAT1 [YHR208W].
- 2-oxoglutarate + L-leucine <=> 4-methyl-2-oxopentanoate + L-glutamate in the cytoplasm. leucine transaminase, encoded by BAT1 [YHR208W].
- 2-oxoglutarate + L-valine <=> 3-methyl-2-oxobutanoate + L-glutamate in the cytoplasm. valine transaminase, mitochondiral, encoded by BAT1 [YHR208W].
- 3-methyl-2-oxobutanoate + acetyl-CoA + H2O => 2-isopropylmalate + coenzyme A + H+ in the cytoplasm. 2-isopropylmalate synthase, encoded by LEU4 [YNL104C].
- 3-methyl-2-oxobutanoate + acetyl-CoA + H2O => 2-isopropylmalate + coenzyme A + H+ in the cytoplasm. 2-isopropylmalate synthase, encoded by LEU4 [YNL104C] or LEU9 [YOR108W].
- 2-isopropylmaleic acid + H2O <=> 2-isopropylmalate in the cytoplasm. 2-isopropylmalate hydratase, encoded by LEU1 [YGL009C].
- (2S)-2-isopropyl-3-oxosuccinate + H+ => 4-methyl-2-oxopentanoate + carbon dioxide in the cytoplasm. 2-oxo-4-methyl-3-carboxypentanoate decarboxylation, no gene assigned.
- (2R,3S)-3-isopropylmalate <=> 2-isopropylmaleic acid + H2O in the cytoplasm. 3-isopropylmalate dehydratase, encoded by LEU1 [YGL009C].
- (2R,3S)-3-isopropylmalate + NAD => (2S)-2-isopropyl-3-oxosuccinate + H+ + NADH in the cytoplasm. 3-isopropylmalate dehydrogenase, encoded by LEU2 [YCL018W].
- (2S)-2-isopropyl-3-oxosuccinate + H+ => 4-methyl-2-oxopentanoate + carbon dioxide in the cytoplasm. 2-oxo-4-methyl-3-carboxypentanoate decarboxylation, no gene assigned.
- 2-oxoglutarate + L-leucine <=> 4-methyl-2-oxopentanoate + L-glutamate in the cytoplasm. leucine transaminase, encoded by BAT2 [YJR148W].
- 2-oxoglutarate + L-isoleucine <=> (S)-3-methyl-2-oxopentanoate + L-glutamate in the cytoplasm. isoleucine transaminase, encoded by BAT2 [YJR148W].
- H+ + 2 pyruvate => 2-acetyllactic acid + carbon dioxide in the cytoplasm. acetolactate synthase, encoded by (ILV6 [YCL009C] and ILV2 [YMR108W]) or ILV2 [YMR108W].
- 2-acetyllactic acid + H+ + NADPH => (R)-2,3-dihydroxy-3-methylbutanoate + NADP(+) in the cytoplasm. acetohydroxy acid isomeroreductase, encoded by ILV5 [YLR355C].
- (R)-2,3-dihydroxy-3-methylbutanoate => 3-methyl-2-oxobutanoate + H2O in the cytoplasm. dihydroxy-acid dehydratase (2,3-dihydroxy-3-methylbutanoate), encoded by ILV3 [YJR016C].
- H2O + 3-hydroxy-2-methylpropanoyl-CoA => coenzyme A + H+ + 3-hydroxy-2-methylpropanoate in the cytoplasm. 3-Hydroxy-2-methylpropanoyl-CoA hydrolase, encoded by EHD3 [YDR036C]. added after new annotation (PR #142) | rxnDirection curated (PR #227)
- H2O + NAD + (S)-Methylmalonate semialdehyde <=> 2 H+ + NADH + Methylmalonate in the cytoplasm. (S)-Methylmalonate semialdehyde:NAD+ oxidoreductase, encoded by HFD1 [YMR110C]. added after new annotation (PR #142)
- NAD + (2R,3S)-3-methylmalate => 2-oxobutanoate + carbon dioxide + NADH in the cytoplasm. (2R,3S)-3-methylmalate:NAD+ oxidoreductase, no gene assigned. metabolites observed in metabolomics data (PR #156)
- H2O + 3-hydroxyisobutyryl-CoA <=> coenzyme A + H+ + 3-hydroxyisobutyrate in the cytoplasm. (S)-3-hydroxyisobutyryl-CoA hydrolase, encoded by EHD3 [YDR036C]. New rxns from databases curation (PR #304)

Genes: ILV6, ILV2, LEU1, LEU4, LEU9, LEU2, ILV5, ILV3, BAT2, BAT1, EHD3, HFD1